One subsystem of Model Exported from COBRA Toolbox (emilpaulitz/PCM), a genome-scale metabolic model of Arabidopsis thaliana: 8 reactions and 6 genes.

1. 1-(5-phospho-D-ribosyl)-ATP:diphosphate phospho-alpha-D-ribosyl-transferase, EC 2.4.2.17
   Diphosphate, Pyrophosphate + 1-(5-Phospho-D-ribosyl)-ATP <-> Adenosine 5-triphosphate + 6 H+, proton + 5-Phosphoribosyl 1-pyrophosphate  (chloroplast)
   Genes: EPI10_007698 or EPI10_027549

2. 5-Amino-2-oxopentanoate:2-oxoglutarate aminotransferase, EC 2.6.1.9
   alpha-Ketoglutarate, 2-Oxoglutarate + H+, proton + L-Histidinol phosphate <-> Glutamate + 3-(Imidazol-4-yl)-2-oxopropyl phosphate  (chloroplast)
   Genes: EPI10_018377

3. L-histidinol-phosphate phosphohydrolase, EC 3.1.3.15
   H2O, water + L-Histidinol phosphate -> Orthophosphate + 2 H+, proton + L-histidinol  (chloroplast)

4. D-erythro-1-(Imidazol-4-yl)glycerol 3-phosphate hydro-lyase, EC 4.2.1.19
   D-erythro-1-(Imidazol-4-yl)glycerol 3-phosphate -> H2O, water + 3-(Imidazol-4-yl)-2-oxopropyl phosphate  (chloroplast)
   Genes: EPI10_017699 or lcl_SMMG02000012.1_prot_KAA3454596.1_294

5. Phosphoribosyl-ATP pyrophosphohydrolase, EC 3.6.1.31
   H2O, water + 1-(5-Phospho-D-ribosyl)-ATP -> Diphosphate, Pyrophosphate + 3 H+, proton + Phosphoribosyl-AMP  (chloroplast)

6. 1-(5-phospho-D-ribosyl)-AMP 1,6-hydrolase, EC 3.5.4.19
   H2O, water + Phosphoribosyl-AMP -> 5-(5-Phospho-D-ribosylaminoformimino)-1-(5-phosphoribosyl)-imidazole-4-carboxamide  (chloroplast)
   Genes: EPI10_018741

7. N-(5'-phospho-D-ribosylformimino)-5-amino-1- (5''-phospho-D-ribosyl)-4-imidazolecarboxamide ketol-isomerase;, EC 5.3.1.16
   5-(5-Phospho-D-ribosylaminoformimino)-1-(5-phosphoribosyl)-imidazole-4-carboxamide -> N-(5'-Phospho-D-1'-ribulosylformimino)-5-amino-1-(5''-phospho-D-ribosyl)-4-imidazolecarboxamide  (chloroplast)

8. 5-[(5-phospho-1-deoxy-D-ribulos-1-ylamino)methylideneamino]-1-(5-phospho-beta-D-ribosyl)imidazole-4-carboxamide D-erythro-1-(imidazol-4-yl)glycerol 3-phosphate-lyase (L-glutamine-hydrolysing; 5-amino-1-(5-phospho-beta-D-ribosyl)imidazole-4-carboxamide-forming), EC 4.3.2.10
   Glutamine + N-(5'-Phospho-D-1'-ribulosylformimino)-5-amino-1-(5''-phospho-D-ribosyl)-4-imidazolecarboxamide -> Glutamate + 3 H+, proton + D-erythro-1-(Imidazol-4-yl)glycerol 3-phosphate + 5-amino-1-(5-phospho-D-ribosyl)imidazole-4-carboxamide  (chloroplast)

Subsystem: MetaCyc:L-histidine biosynthesis